# Flagellar assembly - Bartonella sp. WD16.2
KEGG pathway barw02040
Organism: Bartonella sp. WD16.2 (Prokaryotes > Bacteria > Alphaproteobacteria > Bartonella)
Genes are placed on KEGG's reference pathway by orthology. The organism may not use every step.
Class: Cellular Processes > Cell motility

## Genes
  BWD162_011950: flagellar hook-basal body complex protein FliE [K02408]
  BWD162_011830: flagellar M-ring protein FliF [K02409]
  BWD162_012050: flagellar motor switch protein FliG [K02410]
  BWD162_011980: flagellum-specific ATP synthase [K02412; EC 7.4.2.8]
  BWD162_011890: flagellar FliL protein [K02415]
  BWD162_012020: flagellar motor switch protein FliM [K02416]
  BWD162_012040: flagellar motor switch protein FliN/FliY [K02417]
  BWD162_011880: flagellar biosynthetic protein FliP [K02419]
  BWD162_011700: flagellar biosynthetic protein FliQ [K02420]
  BWD162_012120: flagellar biosynthetic protein FliR [K02421]
  BWD162_012130: flagellar biosynthesis protein FlhA [K02400]
  BWD162_012060: flagellar biosynthetic protein FlhB [K02401]
  BWD162_011930: flagella basal body P-ring formation protein FlgA [K02386]
  BWD162_011970: flagellar basal-body rod protein FlgB [K02387]
  BWD162_011960: flagellar basal-body rod protein FlgC [K02388]
  BWD162_011710: flagellar basal-body rod modification protein FlgD [K02389]
  BWD162_011760: flagellar hook protein FlgE [K02390]
  BWD162_011990: flagellar basal-body rod protein FlgF [K02391]
  BWD162_011940: flagellar basal-body rod protein FlgG [K02392]
  BWD162_011900: flagellar L-ring protein precursor FlgH [K02393]
  BWD162_011920: flagellar P-ring protein precursor FlgI [K02394]
  BWD162_012100: Rod binding protein [K02395]
  BWD162_011750: flagellar hook-associated protein 1 FlgK [K02396]
  BWD162_011740: flagellar hook-associated protein 3 FlgL [K02397]
  BWD162_011870: flagellin [K02406]
  BWD162_010060: flagellin [K02406]
  BWD162_010120: flagellin [K02406]
  BWD162_010130: flagellin [K02406]
  BWD162_012010: chemotaxis protein MotA [K02556]
  BWD162_011810: chemotaxis protein MotB [K02557]
  BWD162_011800: chemotaxis protein MotC [K10564]
  BWD162_011790: hook-length control protein FliK [K10565]
  BWD162_009390: RNA polymerase, sigma 70 subunit, RpoD [K03086]
